Monobactam biosynthesis - Neisseria meningitidis alpha710 (serogroup B)
KEGG pathway nmp00261
Organism: Neisseria meningitidis alpha710 (serogroup B) (Prokaryotes > Bacteria > Betaproteobacteria > Neisseria)
Genes are placed on KEGG's reference pathway by orthology. The organism may not use every step.
Class: Metabolism > Biosynthesis of other secondary metabolites

[Reactions]
L-Aspartate => 4-Phospho-L-aspartate. ATP + L-Aspartate <=> ADP + 4-Phospho-L-aspartate (R00480, EC 2.7.2.4). Catalysed by aspartate kinase: NMBB_1722.
Sulfate => Adenylyl sulfate. ATP + Sulfate <=> Diphosphate + Adenylyl sulfate (R00529, EC 2.7.7.4). Catalysed by sulfate adenylyltransferase subunit 1: NMBB_1279; sulfate adenylyltransferase subunit 2: NMBB_1280.
Pyruvate + L-Aspartate 4-semialdehyde => (2S,4S)-4-Hydroxy-2,3,4,5-tetrahydrodipicolinate. L-Aspartate 4-semialdehyde + Pyruvate <=> (2S,4S)-4-Hydroxy-2,3,4,5-tetrahydrodipicolinate + H2O (R10147, EC 4.3.3.7). Catalysed by 4-hydroxy-tetrahydrodipicolinate synthase: NMBB_1705.
(2S,4S)-4-Hydroxy-2,3,4,5-tetrahydrodipicolinate => 2,3,4,5-Tetrahydrodipicolinate. 2,3,4,5-Tetrahydrodipicolinate + NAD+ + H2O <=> (2S,4S)-4-Hydroxy-2,3,4,5-tetrahydrodipicolinate + NADH + H+ (R04198, EC 1.17.1.8). Catalysed by 4-hydroxy-tetrahydrodipicolinate reductase: NMBB_0215.
(2S,4S)-4-Hydroxy-2,3,4,5-tetrahydrodipicolinate => 2,3,4,5-Tetrahydrodipicolinate. 2,3,4,5-Tetrahydrodipicolinate + NADP+ + H2O <=> (2S,4S)-4-Hydroxy-2,3,4,5-tetrahydrodipicolinate + NADPH + H+ (R04199, EC 1.17.1.8). Catalysed by 4-hydroxy-tetrahydrodipicolinate reductase: NMBB_0215.

[Other genes on the map]
asd (NMBB_2392): aspartate-semialdehyde dehydrogenase [K00133; EC 1.2.1.11]
